One subsystem of acMicro-4_SEED_model (celawson87/reverseEcology), a genome-scale metabolic model of an organism or community that the file does not name: 3 reactions and 1 gene.
The model file names no subsystems; reactions are grouped by the subsystem or pathway that their identifiers have in BiGG, VMH, KEGG or MetaCyc, so a group may be only a fragment of its pathway.

1. Geranylgeranyl-diphosphate:geranylgeranyl-diphosphate, EC 2.5.1.32
   2 Geranylgeranyl diphosphate -> PPi + Prephytoene diphosphate  (cytosol_0)
   Genes: kb|g.261684.CDS.799

2. prephytoene diphosphate:geranylgeranyl-diphosphate, EC 2.5.1.32
   Prephytoene diphosphate -> Phytoene + PPi  (cytosol_0)
   Genes: kb|g.261684.CDS.799

3. prephytoene diphosphate:geranylgeranyl-diphosphate, EC 2.5.1.32
   Prephytoene diphosphate -> 15-cis-Phytoene + PPi  (cytosol_0)
   Genes: kb|g.261684.CDS.799

Subsystem: Carotenoid biosynthesis